AGORA2 Pseudomonas stutzeri RCH2: Vitamin B6 metabolism
Organism: Pseudomonas stutzeri RCH2
10 reactions and 15 genes.
Reactions are grouped by the subsystem they have in other AGORA2 strains.

1. Erythrose 4-phosphate dehydrogenase, EC 1.2.1.72
   D-Erythrose 4-phosphate + H2O + NAD+ <-> 4-Phospho-D-erythronate + 2 H+ + NADH  (cytoplasm)
   Genes: 644801.3.2192.peg or 644801.3.3680.peg

2. Erythronate 4-phosphate (4per) dehydrogenase, EC 1.1.1.290
   4-Phospho-D-erythronate + NAD+ <-> H+ + NADH + 2-Oxo-3-hydroxy-4-phosphobutanoate  (cytoplasm)
   Genes: 644801.3.2492_3.peg or 644801.3.2722_4.peg or 644801.3.3135_4.peg or 644801.3.3770_4.peg or 644801.3.381_4.peg

3. O-Phospho-4-hydroxy-L-threonine:2-oxoglutarate aminotransferase, EC 2.6.1.52
   L-glutamate + 2-Oxo-3-hydroxy-4-phosphobutanoate <-> 2-Oxoglutarate + O-Phospho-4-hydroxy-L-threonine  (cytoplasm)
   Genes: 644801.3.1936.peg or 644801.3.2226.peg or 644801.3.2227.peg

4. 4-Hydroxy-L-threonine synthase, EC 4.2.3.1
   H2O + O-Phospho-4-hydroxy-L-threonine -> 4-Hydroxy-L-threonine + phosphate  (cytoplasm)
   Genes: PSEST_RS15205

5. NAD-dependent threonine 4-phosphate dehydrogenase, EC 1.1.1.262
   NAD+ + O-Phospho-4-hydroxy-L-threonine <-> 2-Amino-3-oxo-4-phosphonooxybutyrate + H+ + NADH  (cytoplasm)
   Genes: 644801.3.3564_6.peg

6. pyridoxine 5-phosphate synthase, EC 2.6.99.2
   3-Amino-2-oxopropyl phosphate + 1-deoxy-D-xylulose 5-phosphate -> 2 H2O + H+ + Pyridoxine 5-phosphate + phosphate  (cytoplasm)
   Genes: 644801.3.3005.peg

7. Pyridoxine 5-Phosphate Oxidase, EC 1.4.3.5
   O2 + Pyridoxine 5-phosphate -> Hydrogen peroxide + Pyridoxal 5-phosphate  (cytoplasm)
   Genes: 644801.3.2785.peg

8. pyridoxine 5-phosphate oxidase (anaerboic, EC 1.4.3.5
   NAD+ + Pyridoxine 5-phosphate -> H+ + NADH + Pyridoxal 5-phosphate  (cytoplasm)

9. Pyridoxine biosynthesis glutamine amidotransferase, EC 2.4.2.-
   Glyceraldehyde 3-phosphate + L-glutamine + D-ribulose 5-phosphate(2-) -> L-glutamate + 3 H2O + H+ + phosphate + Pyridoxal 5-phosphate  (cytoplasm)

10. Pyridoxamine 5-Phosphate Oxidase, EC 1.4.3.5
   H2O + O2 + Pyridoxamine 5-phosphate -> Hydrogen peroxide + Ammonium + Pyridoxal 5-phosphate  (cytoplasm)
   Genes: PSEST_RS13885

Genes: PSEST_RS15205, 644801.3.2192.peg, 644801.3.3680.peg, 644801.3.1936.peg, 644801.3.2226.peg, 644801.3.2227.peg, 644801.3.2785.peg, 644801.3.3005.peg, 644801.3.2492_3.peg, 644801.3.2722_4.peg, 644801.3.3135_4.peg, 644801.3.3770_4.peg, 644801.3.381_4.peg, 644801.3.3564_6.peg, PSEST_RS13885